A KEGG organism pathway
Organism: Candidatus Nitrosotenuis cloacae (Prokaryotes > Archaea > Nitrososphaerota > Nitrosotenuis) (part 1 of 2)
Projected from a reference pathway through KEGG orthologs, so not all of it need apply to this organism.

## Reaction sequence 1
1. Pyruvate <=> (S)-2-Acetolactate. (S)-2-Acetolactate + CO2 <=> 2 Pyruvate (R00226, EC 2.2.1.6). Catalysed by acetolactate synthase I/II/III large subunit: SU86_000835; acetolactate synthase I/III small subunit: SU86_000840.
2. (S)-2-Acetolactate <=> 3-Hydroxy-3-methyl-2-oxobutanoic acid (R05071, EC 1.1.1.86). Catalysed by ketol-acid reductoisomerase: SU86_001265.
3. 3-Hydroxy-3-methyl-2-oxobutanoic acid <=> (R)-2,3-Dihydroxy-3-methylbutanoate. (R)-2,3-Dihydroxy-3-methylbutanoate + NADP+ <=> 3-Hydroxy-3-methyl-2-oxobutanoic acid + NADPH + H+ (R04440, EC 1.1.1.86). Catalysed by ketol-acid reductoisomerase: SU86_001265.
- Alternative to steps 2-3: (S)-2-Acetolactate => (R)-2,3-Dihydroxy-3-methylbutanoate. (R)-2,3-Dihydroxy-3-methylbutanoate + NADP+ <=> (S)-2-Acetolactate + NADPH + H+ (R04439, EC 1.1.1.86). Catalysed by ketol-acid reductoisomerase: SU86_001265.
4. (R)-2,3-Dihydroxy-3-methylbutanoate <=> 3-Methyl-2-oxobutanoic acid. (R)-2,3-Dihydroxy-3-methylbutanoate <=> 3-Methyl-2-oxobutanoic acid + H2O (R04441, EC 4.2.1.9). Catalysed by dihydroxy-acid dehydratase: SU86_001605.
5. 3-Methyl-2-oxobutanoic acid <=> L-Valine. L-Valine + 2-Oxoglutarate <=> 3-Methyl-2-oxobutanoic acid + L-Glutamate (R01214, EC 2.6.1.42). Catalysed by branched-chain amino acid aminotransferase: SU86_007455, SU86_007905.
6. New starting compound: 2-Oxobutanoate <=> (S)-2-Aceto-2-hydroxybutanoate. Pyruvate + 2-Oxobutanoate <=> (S)-2-Aceto-2-hydroxybutanoate + CO2 (R08648, EC 2.2.1.6). Catalysed by acetolactate synthase I/II/III large subunit: SU86_000835; acetolactate synthase I/III small subunit: SU86_000840.
7. (S)-2-Aceto-2-hydroxybutanoate <=> (R)-3-Hydroxy-3-methyl-2-oxopentanoate (R05069, EC 1.1.1.86). Catalysed by ketol-acid reductoisomerase: SU86_001265.
8. (R)-3-Hydroxy-3-methyl-2-oxopentanoate <=> (R)-2,3-Dihydroxy-3-methylpentanoate. (R)-2,3-Dihydroxy-3-methylpentanoate + NADP+ <=> (R)-3-Hydroxy-3-methyl-2-oxopentanoate + NADPH + H+ (R05068, EC 1.1.1.86). Catalysed by ketol-acid reductoisomerase: SU86_001265.
9. (R)-2,3-Dihydroxy-3-methylpentanoate <=> (S)-3-Methyl-2-oxopentanoic acid. (R)-2,3-Dihydroxy-3-methylpentanoate <=> (S)-3-Methyl-2-oxopentanoic acid + H2O (R05070, EC 4.2.1.9). Catalysed by dihydroxy-acid dehydratase: SU86_001605.
10. (S)-3-Methyl-2-oxopentanoic acid <=> L-Isoleucine. L-Isoleucine + 2-Oxoglutarate <=> (S)-3-Methyl-2-oxopentanoic acid + L-Glutamate (R02199, EC 2.6.1.42). Catalysed by branched-chain amino acid aminotransferase: SU86_007455, SU86_007905.

## Reaction sequence 2 (genes listed for only part of it)
1. Acetyl-CoA <=> Acetoacetyl-CoA. 2 Acetyl-CoA <=> CoA + Acetoacetyl-CoA (R00238, EC 2.3.1.9). Catalysed by acetyl-CoA C-acetyltransferase: SU86_001935, SU86_005400.
2. Acetoacetyl-CoA + Acetyl-CoA <=> (S)-3-Hydroxy-3-methylglutaryl-CoA. (S)-3-Hydroxy-3-methylglutaryl-CoA + CoA <=> Acetyl-CoA + H2O + Acetoacetyl-CoA (R01978, EC 2.3.3.10). Catalysed by hydroxymethylglutaryl-CoA synthase: SU86_002000.
3. (S)-3-Hydroxy-3-methylglutaryl-CoA <=> (R)-Mevalonate. (R)-Mevalonate + CoA + 2 NAD+ <=> (S)-3-Hydroxy-3-methylglutaryl-CoA + 2 NADH + 2 H+ (R02081, EC 1.1.1.88). Catalysed by hydroxymethylglutaryl-CoA reductase: SU86_004615.
4. (R)-Mevalonate <=> (R)-5-Phosphomevalonate. ATP + (R)-Mevalonate <=> ADP + (R)-5-Phosphomevalonate (R02245, EC 2.7.1.36). Catalysed by mevalonate kinase: SU86_004390.
5. (R)-5-Phosphomevalonate <=> trans-Anhydromevalonate 5-phosphate. (R)-5-Phosphomevalonate <=> trans-Anhydromevalonate 5-phosphate + H2O (R12894, EC 4.2.1.182). Catalysed by phosphomecalonate degydratase small subunit: SU86_006500; phosphomecalonate degydratase large subunit: SU86_006495.
6. trans-Anhydromevalonate 5-phosphate <=> Isopentenyl phosphate. trans-Anhydromevalonate 5-phosphate <=> Isopentenyl phosphate + CO2 (R12895, EC 4.1.1.126). Catalysed by flavin prenyltransferase: SU86_002265; anhydromevalonate phosphate decarboxylase: SU86_005060.
7. From the product of step 3: (R)-Mevalonate <=> (R)-Mevalonate 3-phosphate. Reaction R10779. No gene is listed for this step.
8. (R)-Mevalonate 3-phosphate <=> (R)-Mevalonate 3,5-bisphosphate. Reaction R10780. No gene is listed for this step.
9. (R)-Mevalonate 3,5-bisphosphate <=> Isopentenyl phosphate. Reaction R10781. No gene is listed for this step.
10. Isopentenyl phosphate <=> Isopentenyl diphosphate. ATP + Isopentenyl phosphate <=> ADP + Isopentenyl diphosphate (R10093, EC 2.7.4.26). Catalysed by isopentenyl phosphate kinase: SU86_004395.
11. Isopentenyl diphosphate <=> Dimethylallyl diphosphate (R01123, EC 5.3.3.2). Catalysed by isopentenyl-diphosphate Delta-isomerase: SU86_004400.

## Reaction sequence 3
1. L-Aspartate <=> 4-Phospho-L-aspartate. ATP + L-Aspartate <=> ADP + 4-Phospho-L-aspartate (R00480, EC 2.7.2.4). Catalysed by aspartate kinase: SU86_005970, SU86_007465.
2. 4-Phospho-L-aspartate <=> L-Aspartate 4-semialdehyde. L-Aspartate 4-semialdehyde + Orthophosphate + NADP+ <=> 4-Phospho-L-aspartate + NADPH + H+ (R02291, EC 1.2.1.11). Catalysed by aspartate-semialdehyde dehydrogenase: SU86_004740.
3. L-Aspartate 4-semialdehyde <=> L-Homoserine. L-Homoserine + NAD+ <=> L-Aspartate 4-semialdehyde + NADH + H+ (R01773, EC 1.1.1.3). Catalysed by homoserine dehydrogenase: SU86_002700. Alternatively: L-Homoserine + NADP+ <=> L-Aspartate 4-semialdehyde + NADPH + H+ (R01775, EC 1.1.1.3). Catalysed by homoserine dehydrogenase: SU86_002700.
4. L-Homoserine <=> O-Phospho-L-homoserine. ATP + L-Homoserine <=> ADP + O-Phospho-L-homoserine (R01771, EC 2.7.1.39). Catalysed by homoserine kinase: SU86_006435.
5. O-Phospho-L-homoserine <=> L-Threonine. O-Phospho-L-homoserine + H2O <=> L-Threonine + Orthophosphate (R01466, EC 4.2.3.1). Catalysed by threonine synthase: SU86_001970, SU86_004560.

## Reaction sequence 4
1. 3-Methyl-2-oxobutanoic acid + Acetyl-CoA <=> alpha-Isopropylmalate. alpha-Isopropylmalate + CoA <=> Acetyl-CoA + 3-Methyl-2-oxobutanoic acid + H2O (R01213, EC 2.3.3.13). Catalysed by 2-isopropylmalate synthase: SU86_000845.
2. alpha-Isopropylmalate <=> (2R,3S)-3-Isopropylmalate. alpha-Isopropylmalate <=> 2-Isopropylmaleate + H2O (R03968, EC 4.2.1.33). Catalysed by 3-isopropylmalate/(R)-2-methylmalate dehydratase large subunit: SU86_003935, SU86_003945; 3-isopropylmalate/(R)-2-methylmalate dehydratase small subunit: SU86_003930, leuD (SU86_003940). Then: (2R,3S)-3-Isopropylmalate <=> 2-Isopropylmaleate + H2O (R04001, EC 4.2.1.33). Catalysed by 3-isopropylmalate/(R)-2-methylmalate dehydratase large subunit: SU86_003935, SU86_003945; 3-isopropylmalate/(R)-2-methylmalate dehydratase small subunit: SU86_003930, leuD.
3. (2R,3S)-3-Isopropylmalate => 4-Methyl-2-oxopentanoate. (2R,3S)-3-Isopropylmalate + NAD+ <=> (2S)-2-Isopropyl-3-oxosuccinate + NADH + H+ (R04426, EC 1.1.1.85). Catalysed by 3-isopropylmalate dehydrogenase: SU86_000850. Then: 4-Methyl-2-oxopentanoate + CO2 <=> (2S)-2-Isopropyl-3-oxosuccinate (R01652). Non-enzymatic.

## Reaction sequence 5
1. D-Glucose 1-phosphate <=> dTDP-glucose. dTTP + D-Glucose 1-phosphate <=> Diphosphate + dTDP-glucose (R02328, EC 2.7.7.24). Catalysed by glucose-1-phosphate thymidylyltransferase: SU86_006965.
2. dTDP-glucose <=> dTDP-4-oxo-6-deoxy-D-glucose. dTDP-glucose <=> dTDP-4-oxo-6-deoxy-D-glucose + H2O (R06513, EC 4.2.1.46). Catalysed by dTDP-glucose 4,6-dehydratase: SU86_006970.
3. dTDP-4-oxo-6-deoxy-D-glucose <=> dTDP-4-dehydro-beta-L-rhamnose (R06514, EC 5.1.3.13). Catalysed by dTDP-4-dehydrorhamnose 3,5-epimerase: SU86_007000.
4. dTDP-4-dehydro-beta-L-rhamnose <=> dTDP-L-rhamnose. dTDP-L-rhamnose + NADP+ <=> dTDP-4-dehydro-beta-L-rhamnose + NADPH + H+ (R02777, EC 1.1.1.133). Catalysed by dTDP-4-dehydrorhamnose reductase: SU86_006990.

## Reaction sequence 6
1. Dimethylallyl diphosphate + Isopentenyl diphosphate <=> Geranyl diphosphate. Dimethylallyl diphosphate + Isopentenyl diphosphate <=> Diphosphate + Geranyl diphosphate (R01658, EC 2.5.1.1). Catalysed by geranylgeranyl diphosphate synthase, type I: SU86_004405.
2. Geranyl diphosphate + Isopentenyl diphosphate <=> trans,trans-Farnesyl diphosphate. Geranyl diphosphate + Isopentenyl diphosphate <=> Diphosphate + trans,trans-Farnesyl diphosphate (R02003, EC 2.5.1.10). Catalysed by geranylgeranyl diphosphate synthase, type I: SU86_004405.
3. trans,trans-Farnesyl diphosphate + Isopentenyl diphosphate <=> Geranylgeranyl diphosphate. trans,trans-Farnesyl diphosphate + Isopentenyl diphosphate <=> Diphosphate + Geranylgeranyl diphosphate (R02061, EC 2.5.1.29). Catalysed by geranylgeranyl diphosphate synthase, type I: SU86_004405.

## Reaction sequence 7 (genes listed for only part of it)
1. 5-Phospho-alpha-D-ribose 1-diphosphate <=> 1-(5-Phospho-D-ribosyl)-ATP. 1-(5-Phospho-D-ribosyl)-ATP + Diphosphate <=> ATP + 5-Phospho-alpha-D-ribose 1-diphosphate (R01071, EC 2.4.2.17). Catalysed by ATP phosphoribosyltransferase: SU86_004610.
2. 1-(5-Phospho-D-ribosyl)-ATP <=> Phosphoribosyl-AMP. Reaction R04035. No gene is listed for this step.
3. Phosphoribosyl-AMP <=> 5-(5-Phospho-D-ribosylaminoformimino)-1-(5-phosphoribosyl)-imidazole-4-carboxamide. Phosphoribosyl-AMP + H2O <=> 5-(5-Phospho-D-ribosylaminoformimino)-1-(5-phosphoribosyl)-imidazole-4-carboxamide (R04037, EC 3.5.4.19). Catalysed by phosphoribosyl-AMP cyclohydrolase: SU86_004570.
4. 5-(5-Phospho-D-ribosylaminoformimino)-1-(5-phosphoribosyl)-imidazole-4-carboxamide <=> N-(5'-Phospho-D-1'-ribulosylformimino)-5-amino-1-(5''-phospho-D-ribosyl)-4-imidazolecarboxamide (R04640, EC 5.3.1.16). Catalysed by phosphoribosylformimino-5-aminoimidazole carboxamide ribotide isomerase: SU86_004580.
5. N-(5'-Phospho-D-1'-ribulosylformimino)-5-amino-1-(5''-phospho-D-ribosyl)-4-imidazolecarboxamide <=> D-erythro-1-(Imidazol-4-yl)glycerol 3-phosphate. N-(5'-Phospho-D-1'-ribulosylformimino)-5-amino-1-(5''-phospho-D-ribosyl)-4-imidazolecarboxamide + L-Glutamine <=> D-erythro-1-(Imidazol-4-yl)glycerol 3-phosphate + 1-(5'-Phosphoribosyl)-5-amino-4-imidazolecarboxamide + L-Glutamate (R04558, EC 4.3.2.10). Catalysed by imidazole glycerol-phosphate synthase subunit HisF: SU86_004575; imidazole glycerol-phosphate synthase subunit HisH: SU86_004585.
6. D-erythro-1-(Imidazol-4-yl)glycerol 3-phosphate <=> 3-(Imidazol-4-yl)-2-oxopropyl phosphate. D-erythro-1-(Imidazol-4-yl)glycerol 3-phosphate <=> 3-(Imidazol-4-yl)-2-oxopropyl phosphate + H2O (R03457, EC 4.2.1.19). Catalysed by imidazoleglycerol-phosphate dehydratase: SU86_004590.
7. 3-(Imidazol-4-yl)-2-oxopropyl phosphate <=> L-Histidinol phosphate. L-Histidinol phosphate + 2-Oxoglutarate <=> 3-(Imidazol-4-yl)-2-oxopropyl phosphate + L-Glutamate (R03243, EC 2.6.1.9). Catalysed by histidinol-phosphate aminotransferase: SU86_004600.
8. L-Histidinol phosphate <=> L-Histidinol. Reaction R03013. No gene is listed for this step.
9. L-Histidinol <=> L-Histidinal. L-Histidinol + NAD+ <=> L-Histidinal + NADH + H+ (R03012, EC 1.1.1.23). Catalysed by histidinol dehydrogenase: SU86_004605.
10. L-Histidinal <=> L-Histidine. L-Histidinal + H2O + NAD+ <=> L-Histidine + NADH + H+ (R01163, EC 1.1.1.23). Catalysed by histidinol dehydrogenase: SU86_004605.

## Reaction sequence 8 (genes listed for only part of it)
1. L-Glutamyl-tRNA(Glu) <=> (S)-4-Amino-5-oxopentanoate. L-Glutamyl-tRNA(Glu) + NADPH + H+ <=> (S)-4-Amino-5-oxopentanoate + tRNA(Glu) + NADP+ (R04109, EC 1.2.1.70). Catalysed by glutamyl-tRNA reductase: SU86_003570.
2. (S)-4-Amino-5-oxopentanoate <=> 5-Aminolevulinate. 5-Aminolevulinate <=> (S)-4-Amino-5-oxopentanoate (R02272, EC 5.4.3.8). Catalysed by glutamate-1-semialdehyde 2,1-aminomutase: SU86_001090, SU86_003680.
3. 5-Aminolevulinate <=> Porphobilinogen. 2 5-Aminolevulinate <=> Porphobilinogen + 2 H2O (R00036, EC 4.2.1.24). Catalysed by porphobilinogen synthase: SU86_003575.
4. Porphobilinogen <=> Hydroxymethylbilane. 4 Porphobilinogen + H2O <=> Hydroxymethylbilane + 4 Ammonia (R00084, EC 2.5.1.61). Catalysed by hydroxymethylbilane synthase: SU86_003675.
5. Hydroxymethylbilane <=> Uroporphyrinogen III. Hydroxymethylbilane <=> Uroporphyrinogen III + H2O (R03165, EC 4.2.1.75). Catalysed by uroporphyrinogen-III synthase: SU86_003665.
6. Uroporphyrinogen III <=> Precorrin 2. 2 S-Adenosyl-L-methionine + Uroporphyrinogen III <=> 2 S-Adenosyl-L-homocysteine + Precorrin 2 (R03194, EC 2.1.1.107). Catalysed by uroporphyrin-III C-methyltransferase: SU86_003670.
7. Precorrin 2 <=> Sirohydrochlorin. Precorrin 2 + NAD+ <=> Sirohydrochlorin + NADH + H+ (R03947, EC 1.3.1.76). Catalysed by precorrin-2 dehydrogenase: SU86_003565.
8. Sirohydrochlorin <=> Siroheme. Reaction R02864. No gene is listed for this step.

## Reaction sequence 9 (genes listed for only part of it)
1. Chorismate <=> Anthranilate. Chorismate + Ammonia <=> Anthranilate + Pyruvate + H2O (R00985, EC 4.1.3.27). Catalysed by anthranilate synthase component I: SU86_001585; anthranilate synthase component II: SU86_001580. Alternatively: Chorismate + L-Glutamine <=> Anthranilate + Pyruvate + L-Glutamate (R00986, EC 4.1.3.27). Catalysed by anthranilate synthase component I: SU86_001585; anthranilate synthase component II: SU86_001580.
2. Anthranilate <=> N-(5-Phospho-D-ribosyl)anthranilate. N-(5-Phospho-D-ribosyl)anthranilate + Diphosphate <=> Anthranilate + 5-Phospho-alpha-D-ribose 1-diphosphate (R01073, EC 2.4.2.18). Catalysed by anthranilate phosphoribosyltransferase: SU86_001575.
3. N-(5-Phospho-D-ribosyl)anthranilate <=> 1-(2-Carboxyphenylamino)-1-deoxy-D-ribulose 5-phosphate. Reaction R03509. No gene is listed for this step.
4. 1-(2-Carboxyphenylamino)-1-deoxy-D-ribulose 5-phosphate <=> Indoleglycerol phosphate. 1-(2-Carboxyphenylamino)-1-deoxy-D-ribulose 5-phosphate <=> Indoleglycerol phosphate + CO2 + H2O (R03508, EC 4.1.1.48). Catalysed by indole-3-glycerol phosphate synthase: SU86_001570.
5. Indoleglycerol phosphate <=> L-Tryptophan. L-Serine + Indoleglycerol phosphate <=> L-Tryptophan + D-Glyceraldehyde 3-phosphate + H2O (R02722, EC 4.2.1.20). Catalysed by tryptophan synthase alpha chain: SU86_001560; tryptophan synthase beta chain: SU86_001565.

## Reaction sequence 10 (genes listed for only part of it)
1. Ammonia <=> L-Glutamine. ATP + L-Glutamate + Ammonia <=> ADP + Orthophosphate + L-Glutamine (R00253, EC 6.3.1.2). Catalysed by glutamine synthetase: SU86_006190.
2. L-Glutamine <=> Carbamoyl phosphate. 2 ATP + L-Glutamine + HCO3- + H2O <=> 2 ADP + Orthophosphate + L-Glutamate + Carbamoyl phosphate (R00575, EC 6.3.5.5). Catalysed by carbamoyl-phosphate synthase large subunit: SU86_000700; carbamoyl-phosphate synthase small subunit: SU86_000695.
3. Carbamoyl phosphate <=> L-Citrulline. Carbamoyl phosphate + L-Ornithine <=> Orthophosphate + L-Citrulline (R01398, EC 2.1.3.3). Catalysed by ornithine carbamoyltransferase: SU86_004055.
4. L-Citrulline <=> N-(L-Arginino)succinate. ATP + L-Citrulline + L-Aspartate <=> AMP + Diphosphate + N-(L-Arginino)succinate (R01954, EC 6.3.4.5). Catalysed by argininosuccinate synthase: SU86_009095.
5. N-(L-Arginino)succinate <=> L-Arginine. N-(L-Arginino)succinate <=> Fumarate + L-Arginine (R01086, EC 4.3.2.1). Catalysed by argininosuccinate lyase: SU86_007985.
6. L-Arginine <=> CO2 + Ammonia. Reaction R13308. No gene is listed for this step.

## Reaction sequence 11 (genes listed for only part of it)
1. Phosphoenolpyruvate + D-Erythrose 4-phosphate <=> 2-Dehydro-3-deoxy-D-arabino-heptonate 7-phosphate. Reaction R01826. No gene is listed for this step.
2. 2-Dehydro-3-deoxy-D-arabino-heptonate 7-phosphate <=> 3-Dehydroquinate. Reaction R03083. No gene is listed for this step.
3. 3-Dehydroquinate <=> 3-Dehydroshikimate. 3-Dehydroquinate <=> 3-Dehydroshikimate + H2O (R03084, EC 4.2.1.10). Catalysed by 3-dehydroquinate dehydratase I: SU86_003330.
4. 3-Dehydroshikimate <=> Shikimate. Reaction R02413. No gene is listed for this step.
5. Shikimate <=> Shikimate 3-phosphate. ATP + Shikimate <=> ADP + Shikimate 3-phosphate (R02412, EC 2.7.1.71). Catalysed by shikimate kinase: SU86_003340.
6. Shikimate 3-phosphate <=> 5-O-(1-Carboxyvinyl)-3-phosphoshikimate. Phosphoenolpyruvate + Shikimate 3-phosphate <=> Orthophosphate + 5-O-(1-Carboxyvinyl)-3-phosphoshikimate (R03460, EC 2.5.1.19). Catalysed by 3-phosphoshikimate 1-carboxyvinyltransferase: SU86_003345.
7. 5-O-(1-Carboxyvinyl)-3-phosphoshikimate <=> Chorismate. 5-O-(1-Carboxyvinyl)-3-phosphoshikimate <=> Chorismate + Orthophosphate (R01714, EC 4.2.3.5). Catalysed by chorismate synthase: SU86_003350.

## Reaction sequence 12 (genes listed for only part of it)
1. Acetyl-CoA + Oxaloacetate <=> Citrate. Citrate + CoA <=> Acetyl-CoA + H2O + Oxaloacetate (R00351, EC 2.3.3.1, 2.3.3.5). Catalysed by citrate synthase: SU86_000635.
2. Citrate <=> cis-Aconitate. Citrate <=> cis-Aconitate + H2O (R01325, EC 4.2.1.3). Catalysed by aconitate hydratase: SU86_008435.
3. cis-Aconitate <=> Isocitrate. Isocitrate <=> cis-Aconitate + H2O (R01900, EC 4.2.1.3). Catalysed by aconitate hydratase: SU86_008435.
4. Isocitrate <=> Glyoxylate. Reaction R00479. No gene is listed for this step.
5. Acetyl-CoA + Glyoxylate => (S)-Malate. Reaction R00472 or R00473 then R10612. No gene is listed for this step.
6. (S)-Malate <=> Oxaloacetate. (S)-Malate + NAD+ <=> Oxaloacetate + NADH + H+ (R00342, EC 1.1.1.37). Catalysed by malate dehydrogenase: SU86_004260, SU86_004985.

## Reaction sequence 13 (genes listed for only part of it)
1. Siroheme <=> 12,18-Didecarboxysiroheme. Siroheme <=> 12,18-Didecarboxysiroheme + 2 CO2 (R12000, EC 4.1.1.111). Catalysed by siroheme decarboxylase: SU86_003560.
2. 12,18-Didecarboxysiroheme <=> Fe-coproporphyrin III (R12001). Catalysed by Fe-coproporphyrin III synthase: SU86_003250.
3. Fe-coproporphyrin III <=> Heme. Reaction R12002 or R11522. No gene is listed for this step.

## Further reactions
- L-Glutamate <=> L-Glutamyl-tRNA(Glu). tRNA(Glu) + L-Glutamate + ATP <=> L-Glutamyl-tRNA(Glu) + Diphosphate + AMP (R05578, EC 6.1.1.17). Catalysed by glutamyl-tRNA synthetase: SU86_004410.
- 2-Phosphoglycolate <=> Glycolate. 2-Phosphoglycolate + H2O <=> Glycolate + Orthophosphate (R01334, EC 3.1.3.18). Catalysed by phosphoglycolate phosphatase: SU86_002760.
- Glycine <=> L-Serine. 5,10-Methylenetetrahydrofolate + Glycine + H2O <=> Tetrahydrofolate + L-Serine (R00945, EC 2.1.2.1). Catalysed by glycine hydroxymethyltransferase: SU86_006205.
- Hydroxypyruvate <=> D-Glycerate. D-Glycerate + NAD+ <=> Hydroxypyruvate + NADH + H+ (R01388, EC 1.1.1.26). Catalysed by glyoxylate reductase: SU86_003980.
- D-Ribulose 5-phosphate <=> L-3,4-Dihydroxybutan-2-one 4-phosphate. D-Ribulose 5-phosphate <=> L-3,4-Dihydroxybutan-2-one 4-phosphate + Formate (R07281, EC 4.1.99.12). Catalysed by 3,4-dihydroxy 2-butanone 4-phosphate synthase: SU86_005150.
- 5-Amino-6-(1-D-ribitylamino)uracil + L-3,4-Dihydroxybutan-2-one 4-phosphate <=> 6,7-Dimethyl-8-(D-ribityl)lumazine. 5-Amino-6-(1-D-ribitylamino)uracil + L-3,4-Dihydroxybutan-2-one 4-phosphate <=> 6,7-Dimethyl-8-(D-ribityl)lumazine + 2 H2O + Orthophosphate (R04457, EC 2.5.1.78). Catalysed by 6,7-dimethyl-8-ribityllumazine synthase: SU86_005145.
- 6,7-Dimethyl-8-(D-ribityl)lumazine <=> Riboflavin. 2 6,7-Dimethyl-8-(D-ribityl)lumazine <=> Riboflavin + 5-Amino-6-(1-D-ribitylamino)uracil (R00066, EC 2.5.1.9). Catalysed by riboflavin synthase: SU86_005155.
- FMN <=> FAD. ATP + FMN <=> Diphosphate + FAD (R00161, EC 2.7.7.2). Catalysed by FAD synthetase: SU86_009030.
- 1,4-Dihydroxy-2-naphthoate + all-trans-Polyprenyl diphosphate <=> Demethylmenaquinol. all-trans-Polyprenyl diphosphate + 1,4-Dihydroxy-2-naphthoate <=> Demethylmenaquinol + Diphosphate + CO2 (R10757, EC 2.5.1.74). Catalysed by 1,4-dihydroxy-2-naphthoate polyprenyltransferase: SU86_001425.
- Demethylmenaquinol <=> Menaquinol. Demethylmenaquinol + S-Adenosyl-L-methionine <=> Menaquinol + S-Adenosyl-L-homocysteine (R09736, EC 2.1.1.163). Catalysed by demethylmenaquinone methyltransferase / 2-methoxy-6-polyprenyl-1,4-benzoquinol methylase: SU86_008970.
- 4-Hydroxy-3-polyprenylbenzoate <=> 2-Polyprenylphenol. 2-Polyprenylphenol + CO2 <=> 4-Hydroxy-3-polyprenylbenzoate (R04985, EC 4.1.1.98). Catalysed by 4-hydroxy-3-polyprenylbenzoate decarboxylase: SU86_003310; flavin prenyltransferase: SU86_002265.
- 2-Methoxy-6-all-trans-polyprenyl-1,4-benzoquinol <=> 5-Methoxy-2-methyl-3-(all-trans-polyprenyl)benzene-1,4-diol. S-Adenosyl-L-methionine + 2-Methoxy-6-all-trans-polyprenyl-1,4-benzoquinol <=> S-Adenosyl-L-homocysteine + 5-Methoxy-2-methyl-3-(all-trans-polyprenyl)benzene-1,4-diol (R09737, EC 2.1.1.201). Catalysed by demethylmenaquinone methyltransferase / 2-methoxy-6-polyprenyl-1,4-benzoquinol methylase: SU86_008970.
- D-Fructose 6-phosphate <=> D-Mannose 6-phosphate. D-Mannose 6-phosphate <=> D-Fructose 6-phosphate (R00772, EC 5.3.1.8). Catalysed by glucose/mannose-6-phosphate isomerase: SU86_007140.
- D-Mannose 6-phosphate <=> D-Mannose 1-phosphate (R01818, EC 5.4.2.8). Catalysed by phosphomannomutase / phosphoglucomutase: SU86_007800.
- D-Mannose 1-phosphate <=> GDP-mannose. GTP + D-Mannose 1-phosphate <=> Diphosphate + GDP-mannose (R00885, EC 2.7.7.13). Catalysed by mannose-1-phosphate guanylyltransferase: SU86_001925, SU86_003380, SU86_003925.
- Indoleglycerol phosphate <=> Indole. Indoleglycerol phosphate <=> Indole + D-Glyceraldehyde 3-phosphate (R02340, EC 4.2.1.20). Catalysed by tryptophan synthase alpha chain: SU86_001560; tryptophan synthase beta chain: SU86_001565.
- L-Methionine <=> S-Adenosyl-L-methionine. Orthophosphate + Diphosphate + S-Adenosyl-L-methionine <=> ATP + L-Methionine + H2O (R00177, EC 2.5.1.6). Catalysed by S-adenosylmethionine synthetase: SU86_006700.

This pathway is Biosynthesis of secondary metabolites - Candidatus Nitrosotenuis cloacae.
KEGG pathway tah01110
Class: Pathway map
